A KEGG organism pathway
Organism: Massilia forsythiae (Prokaryotes > Bacteria > Betaproteobacteria > Massilia)
Projected from a reference pathway through KEGG orthologs, so not all of it need apply to this organism.
Only part of this genome's gene assignments is listed here. (part 2 of 3)

## Reaction sequence 15 (genes listed for only part of it)
(9) (R)-2,3-Dihydroxy-3-methylpentanoate <=> (S)-3-Methyl-2-oxopentanoic acid. (R)-2,3-Dihydroxy-3-methylpentanoate <=> (S)-3-Methyl-2-oxopentanoic acid + H2O (R05070, EC 4.2.1.9). Catalysed by dihydroxy-acid dehydratase: ilvD.
(10) (S)-3-Methyl-2-oxopentanoic acid <=> L-Isoleucine. Reaction R02199.

## Reaction sequence 16 (genes listed for only part of it)
(1) D-Glyceraldehyde 3-phosphate + Pyruvate <=> 1-Deoxy-D-xylulose 5-phosphate. Pyruvate + D-Glyceraldehyde 3-phosphate <=> 1-Deoxy-D-xylulose 5-phosphate + CO2 (R05636, EC 2.2.1.7). Catalysed by 1-deoxy-D-xylulose-5-phosphate synthase: dxs (HH212_04030).
(2) 1-Deoxy-D-xylulose 5-phosphate <=> 2-C-Methyl-D-erythritol 4-phosphate. 2-C-Methyl-D-erythritol 4-phosphate + NADP+ <=> 1-Deoxy-D-xylulose 5-phosphate + NADPH + H+ (R05688, EC 1.1.1.267). Catalysed by 1-deoxy-D-xylulose-5-phosphate reductoisomerase: HH212_18430.
(3) 2-C-Methyl-D-erythritol 4-phosphate <=> 4-(Cytidine 5'-diphospho)-2-C-methyl-D-erythritol. 2-C-Methyl-D-erythritol 4-phosphate + CTP <=> 4-(Cytidine 5'-diphospho)-2-C-methyl-D-erythritol + Diphosphate (R05633, EC 2.7.7.60). Catalysed by 2-C-methyl-D-erythritol 4-phosphate cytidylyltransferase: HH212_16050.
(4) 4-(Cytidine 5'-diphospho)-2-C-methyl-D-erythritol <=> 2-Phospho-4-(cytidine 5'-diphospho)-2-C-methyl-D-erythritol. 4-(Cytidine 5'-diphospho)-2-C-methyl-D-erythritol + ATP <=> 2-Phospho-4-(cytidine 5'-diphospho)-2-C-methyl-D-erythritol + ADP (R05634, EC 2.7.1.148). Catalysed by 4-diphosphocytidyl-2-C-methyl-D-erythritol kinase: ispE (HH212_06060).
(5) 2-Phospho-4-(cytidine 5'-diphospho)-2-C-methyl-D-erythritol <=> 2-C-Methyl-D-erythritol 2,4-cyclodiphosphate. 2-Phospho-4-(cytidine 5'-diphospho)-2-C-methyl-D-erythritol <=> 2-C-Methyl-D-erythritol 2,4-cyclodiphosphate + CMP (R05637, EC 4.6.1.12). Catalysed by 2-C-methyl-D-erythritol 2,4-cyclodiphosphate synthase: HH212_16055.
(6) 2-C-Methyl-D-erythritol 2,4-cyclodiphosphate <=> 1-Hydroxy-2-methyl-2-butenyl 4-diphosphate. 2-C-Methyl-D-erythritol 2,4-cyclodiphosphate + 2 Reduced ferredoxin <=> 1-Hydroxy-2-methyl-2-butenyl 4-diphosphate + H2O + 2 Oxidized ferredoxin (R08689, EC 1.17.7.1). Catalysed by (E)-4-hydroxy-3-methylbut-2-enyl-diphosphate synthase: ispG (HH212_15475). Alternatively: 1-Hydroxy-2-methyl-2-butenyl 4-diphosphate + H2O + Oxidized flavodoxin <=> 2-C-Methyl-D-erythritol 2,4-cyclodiphosphate + Reduced flavodoxin (R10859, EC 1.17.7.3). Catalysed by (E)-4-hydroxy-3-methylbut-2-enyl-diphosphate synthase: ispG.
(7) 1-Hydroxy-2-methyl-2-butenyl 4-diphosphate <=> Isopentenyl diphosphate. 1-Hydroxy-2-methyl-2-butenyl 4-diphosphate + 2 Reduced ferredoxin + 2 H+ <=> Isopentenyl diphosphate + 2 Oxidized ferredoxin + H2O (R05884, EC 1.17.7.4). Catalysed by 4-hydroxy-3-methylbut-2-en-1-yl diphosphate reductase: ispH (HH212_18895).
(8) Isopentenyl diphosphate <=> Dimethylallyl diphosphate. Reaction R01123.

## Reaction sequence 17 (genes listed for only part of it)
(1) L-Aspartate <=> 4-Phospho-L-aspartate. Reaction R00480 (HH212_24860), as in step 1 of reaction sequence 7.
(2) 4-Phospho-L-aspartate <=> L-Aspartate 4-semialdehyde. Reaction R02291 (asd), as in step 2 of reaction sequence 7.
(3) L-Aspartate 4-semialdehyde <=> (2S,4S)-4-Hydroxy-2,3,4,5-tetrahydrodipicolinate. L-Aspartate 4-semialdehyde + Pyruvate <=> (2S,4S)-4-Hydroxy-2,3,4,5-tetrahydrodipicolinate + H2O (R10147, EC 4.3.3.7). Catalysed by 4-hydroxy-tetrahydrodipicolinate synthase: HH212_14480.
(4) (2S,4S)-4-Hydroxy-2,3,4,5-tetrahydrodipicolinate <=> 2,3,4,5-Tetrahydrodipicolinate. 2,3,4,5-Tetrahydrodipicolinate + NAD+ + H2O <=> (2S,4S)-4-Hydroxy-2,3,4,5-tetrahydrodipicolinate + NADH + H+ (R04198, EC 1.17.1.8). Catalysed by 4-hydroxy-tetrahydrodipicolinate reductase: dapB (HH212_10310). Alternatively: 2,3,4,5-Tetrahydrodipicolinate + NADP+ + H2O <=> (2S,4S)-4-Hydroxy-2,3,4,5-tetrahydrodipicolinate + NADPH + H+ (R04199, EC 1.17.1.8). Catalysed by 4-hydroxy-tetrahydrodipicolinate reductase: dapB.
(5) 2,3,4,5-Tetrahydrodipicolinate <=> LL-2,6-Diaminoheptanedioate. Reaction R07613.
(6) LL-2,6-Diaminoheptanedioate <=> meso-2,6-Diaminoheptanedioate (R02735, EC 5.1.1.7). Catalysed by diaminopimelate epimerase: dapF (HH212_06895).
(7) meso-2,6-Diaminoheptanedioate <=> L-Lysine. meso-2,6-Diaminoheptanedioate <=> L-Lysine + CO2 (R00451, EC 4.1.1.20). Catalysed by diaminopimelate decarboxylase: lysA (HH212_06155), HH212_07565.

## Reaction sequence 18 (genes listed for only part of it)
(1) Ammonia <=> L-Glutamine. ATP + L-Glutamate + Ammonia <=> ADP + Orthophosphate + L-Glutamine (R00253, EC 6.3.1.2). Catalysed by glutamine synthetase: glnA (HH212_02755), HH212_10570, HH212_10595.
(2) L-Glutamine <=> Carbamoyl phosphate. 2 ATP + L-Glutamine + HCO3- + H2O <=> 2 ADP + Orthophosphate + L-Glutamate + Carbamoyl phosphate (R00575, EC 6.3.5.5). Catalysed by carbamoyl-phosphate synthase large subunit: carB (HH212_25230); carbamoyl-phosphate synthase small subunit: carA (HH212_25235).
(3) Carbamoyl phosphate <=> L-Citrulline. Carbamoyl phosphate + L-Ornithine <=> Orthophosphate + L-Citrulline (R01398, EC 2.1.3.3). Catalysed by ornithine carbamoyltransferase: argF (HH212_00540).
(4) L-Citrulline <=> N-(L-Arginino)succinate. ATP + L-Citrulline + L-Aspartate <=> AMP + Diphosphate + N-(L-Arginino)succinate (R01954, EC 6.3.4.5). Catalysed by argininosuccinate synthase: HH212_00545.
(5) N-(L-Arginino)succinate <=> L-Arginine. N-(L-Arginino)succinate <=> Fumarate + L-Arginine (R01086, EC 4.3.2.1). Catalysed by argininosuccinate lyase: argH (HH212_11385).
(6) L-Arginine <=> CO2 + Ammonia. Reaction R13308.

## Reaction sequence 19 (genes listed for only part of it)
(1) D-Glucose 1-phosphate <=> ADP-glucose. ATP + D-Glucose 1-phosphate <=> Diphosphate + ADP-glucose (R00948, EC 2.7.7.27). Catalysed by glucose-1-phosphate adenylyltransferase: glgC (HH212_17200).
(2) ADP-glucose <=> Amylose. ADP-glucose + Amylose <=> ADP + Amylose (R02421, EC 2.4.1.21). Catalysed by starch synthase: glgA (HH212_17195).
(3) Amylose <=> Starch (R02110, EC 2.4.1.18). Catalysed by 1,4-alpha-glucan branching enzyme: glgB (HH212_17210).
(4) Starch <=> Maltodextrin. Starch + n H2O <=> (n+1) Maltodextrin (R11261, EC 3.2.1.68). Catalysed by isoamylase: glgX (HH212_17205).
(5) Maltodextrin <=> 1-alpha-D-[(1->4)-alpha-D-Glucosyl](n-1)-alpha-D-glucopyranoside. Reaction R01824.
(6) 1-alpha-D-[(1->4)-alpha-D-Glucosyl](n-1)-alpha-D-glucopyranoside <=> alpha,alpha-Trehalose. Reaction R11256.

## Reaction sequence 20 (genes listed for only part of it)
(1) Dimethylallyl diphosphate + Isopentenyl diphosphate <=> Geranyl diphosphate. Dimethylallyl diphosphate + Isopentenyl diphosphate <=> Diphosphate + Geranyl diphosphate (R01658, EC 2.5.1.1). Catalysed by farnesyl diphosphate synthase: HH212_04035.
(2) Geranyl diphosphate + Isopentenyl diphosphate <=> trans,trans-Farnesyl diphosphate. Geranyl diphosphate + Isopentenyl diphosphate <=> Diphosphate + trans,trans-Farnesyl diphosphate (R02003, EC 2.5.1.10). Catalysed by farnesyl diphosphate synthase: HH212_04035.
(3) trans,trans-Farnesyl diphosphate + Isopentenyl diphosphate <=> Geranylgeranyl diphosphate. Reaction R02061.

## Reaction sequence 21 (genes listed for only part of it)
(1) Lycopene <=> gamma-Carotene. Reaction R05341.
(2) gamma-Carotene <=> beta-Carotene. Reaction R03824.
(3) beta-Carotene <=> beta-Cryptoxanthin. beta-Carotene + 2 Reduced ferredoxin + H+ + Oxygen <=> beta-Cryptoxanthin + 2 Oxidized ferredoxin + H2O (R07558, EC 1.14.15.24). Catalysed by beta-carotene 3-hydroxylase: HH212_04360.
(4) beta-Cryptoxanthin <=> Zeaxanthin. beta-Cryptoxanthin + 2 Reduced ferredoxin + H+ + Oxygen <=> Zeaxanthin + 2 Oxidized ferredoxin + H2O (R07559, EC 1.14.15.24). Catalysed by beta-carotene 3-hydroxylase: HH212_04360.

## Further reactions
3-Oxo-OPC8-CoA <=> OPC6-CoA. OPC6-CoA + Acetyl-CoA <=> CoA + 3-Oxo-OPC8-CoA (R07891, EC 2.3.1.16). Catalysed by acetyl-CoA acyltransferase: HH212_05705.
3-Oxo-OPC6-CoA <=> OPC4-CoA. OPC4-CoA + Acetyl-CoA <=> CoA + 3-Oxo-OPC6-CoA (R07895, EC 2.3.1.16). Catalysed by acetyl-CoA acyltransferase: HH212_05705.
3-Oxo-OPC4-CoA <=> (+)-7-Isojasmonic acid CoA. (+)-7-Isojasmonic acid CoA + Acetyl-CoA <=> CoA + 3-Oxo-OPC4-CoA (R07899, EC 2.3.1.16). Catalysed by acetyl-CoA acyltransferase: HH212_05705.
Acetyl-CoA <=> Acetoacetyl-CoA. 2 Acetyl-CoA <=> CoA + Acetoacetyl-CoA (R00238, EC 2.3.1.16, 2.3.1.9). Catalysed by acetyl-CoA C-acetyltransferase: HH212_07730, HH212_08665; acetyl-CoA acyltransferase: HH212_05705.
trans-Anhydromevalonate 5-phosphate <=> Isopentenyl phosphate. trans-Anhydromevalonate 5-phosphate <=> Isopentenyl phosphate + CO2 (R12895, EC 4.1.1.126). Catalysed by flavin prenyltransferase: HH212_08695.
Demethylmenaquinol <=> Menaquinol. Demethylmenaquinol + S-Adenosyl-L-methionine <=> Menaquinol + S-Adenosyl-L-homocysteine (R09736, EC 2.1.1.163). Catalysed by demethylmenaquinone methyltransferase / 2-methoxy-6-polyprenyl-1,4-benzoquinol methylase: ubiE.
D-Fructose 6-phosphate <=> D-Mannose 6-phosphate. D-Mannose 6-phosphate <=> D-Fructose 6-phosphate (R00772, EC 5.3.1.8). Catalysed by mannose-1-phosphate guanylyltransferase / mannose-6-phosphate isomerase: HH212_00895.
D-Mannose 6-phosphate <=> D-Mannose 1-phosphate (R01818, EC 5.4.2.8). Catalysed by phosphomannomutase: HH212_13460; phosphomannomutase / phosphoglucomutase: HH212_11775.
D-Mannose 1-phosphate <=> GDP-mannose. GTP + D-Mannose 1-phosphate <=> Diphosphate + GDP-mannose (R00885, EC 2.7.7.13). Catalysed by mannose-1-phosphate guanylyltransferase: HH212_00900; mannose-1-phosphate guanylyltransferase / mannose-6-phosphate isomerase: HH212_00895.
L-Galactose <=> L-Galactono-1,4-lactone. L-Galactose + NAD+ <=> L-Galactono-1,4-lactone + NADH + H+ (R07675, EC 1.1.1.122). Catalysed by D-threo-aldose 1-dehydrogenase: HH212_14320.
Uroporphyrinogen III <=> Precorrin 2. 2 S-Adenosyl-L-methionine + Uroporphyrinogen III <=> 2 S-Adenosyl-L-homocysteine + Precorrin 2 (R03194, EC 2.1.1.107). Catalysed by uroporphyrin-III C-methyltransferase: cobA (HH212_00645).
Anthraniloyl-CoA <=> 2-Methylquinolin-4-ol. Anthraniloyl-CoA + 2 Malonyl-CoA <=> 2-Methylquinolin-4-ol + 3 CO2 + 3 CoA (R12049, EC 2.3.1.-). Catalysed by acyl carrier protein: acpP (HH212_16860).
Indoleglycerol phosphate <=> Indole. Indoleglycerol phosphate <=> Indole + D-Glyceraldehyde 3-phosphate (R02340, EC 4.2.1.20). Catalysed by tryptophan synthase alpha chain: HH212_14775; tryptophan synthase beta chain: trpB.
L-Methionine <=> S-Adenosyl-L-methionine. Orthophosphate + Diphosphate + S-Adenosyl-L-methionine <=> ATP + L-Methionine + H2O (R00177, EC 2.5.1.6). Catalysed by S-adenosylmethionine synthetase: HH212_06880.
L-Tryptophan <=> 7-Chloro-L-tryptophan. L-Tryptophan + FADH2 + Cl- + Oxygen + H+ <=> 7-Chloro-L-tryptophan + FAD + 2 H2O (R09570, EC 1.14.19.9). Catalysed by tryptophan 7-halogenase: HH212_12705, HH212_20435, HH212_20960.
3-Methyl-2-oxobutanoic acid <=> 2-Dehydropantoate. 5,10-Methylenetetrahydrofolate + 3-Methyl-2-oxobutanoic acid + H2O <=> Tetrahydrofolate + 2-Dehydropantoate (R01226, EC 2.1.2.11). Catalysed by 3-methyl-2-oxobutanoate hydroxymethyltransferase: panB (HH212_10615).
(R)-Pantoate + beta-Alanine <=> Pantothenate. ATP + (R)-Pantoate + beta-Alanine <=> AMP + Diphosphate + Pantothenate (R02473, EC 6.3.2.1). Catalysed by pantoate--beta-alanine ligase: HH212_16585.
alpha-Carotene <=> Zeinoxanthin. alpha-Carotene + 2 Reduced ferredoxin + H+ + Oxygen <=> Zeinoxanthin + 2 Oxidized ferredoxin + H2O (R07530, EC 1.14.15.24). Catalysed by beta-carotene 3-hydroxylase: HH212_04360.
Canthaxanthin <=> Phoenicoxanthin. Canthaxanthin + 2 Reduced ferredoxin + H+ + Oxygen <=> Phoenicoxanthin + 2 Oxidized ferredoxin + H2O (R07568, EC 1.14.15.24). Catalysed by beta-carotene 3-hydroxylase: HH212_04360.
Phoenicoxanthin <=> Astaxanthin. Phoenicoxanthin + 2 Reduced ferredoxin + H+ + Oxygen <=> Astaxanthin + 2 Oxidized ferredoxin + H2O (R07572, EC 1.14.15.24). Catalysed by beta-carotene 3-hydroxylase: HH212_04360.
Prephenate <=> L-Arogenate. Oxaloacetate + L-Arogenate <=> L-Aspartate + Prephenate (R01731, EC 2.6.1.57). Catalysed by aromatic-amino-acid transaminase: HH212_15575.
L-Arogenate <=> L-Phenylalanine. L-Arogenate <=> L-Phenylalanine + H2O + CO2 (R00691, EC 4.2.1.51). Catalysed by chorismate mutase / prephenate dehydratase: pheA.
L-Glutamate + L-Cysteine => gamma-L-Glutamyl-L-cysteine. ATP + L-Glutamate + L-Cysteine <=> ADP + Orthophosphate + gamma-L-Glutamyl-L-cysteine (R00894, EC 6.3.2.2). Catalysed by glutamate---cysteine ligase: gshA (HH212_04580), HH212_07785.
L-Histidine => Hercynine. L-Histidine + 3 S-Adenosyl-L-methionine + H+ <=> Hercynine + 3 S-Adenosyl-L-homocysteine (R01169, EC 2.1.1.44). Catalysed by L-histidine Nalpha-methyltransferase: egtD (HH212_25410).
trans,trans-Farnesyl diphosphate <=> di-trans,poly-cis-Undecaprenyl diphosphate. trans,trans-Farnesyl diphosphate + 8 Isopentenyl diphosphate <=> di-trans,poly-cis-Undecaprenyl diphosphate + 8 Diphosphate (R06447, EC 2.5.1.31). Catalysed by undecaprenyl diphosphate synthase: uppS (HH212_18420).
trans,trans-Farnesyl diphosphate <=> all-trans-Octaprenyl diphosphate. trans,trans-Farnesyl diphosphate + 5 Isopentenyl diphosphate <=> all-trans-Octaprenyl diphosphate + 5 Diphosphate (R09248, EC 2.5.1.90). Catalysed by octaprenyl-diphosphate synthase: ispB (HH212_02970).
S-Farnesyl protein <=> Protein C-terminal S-farnesyl-L-cysteine. S-Farnesyl protein + H2O <=> Protein C-terminal S-farnesyl-L-cysteine + Peptide (R09845, EC 3.4.24.84). Catalysed by STE24 endopeptidase: HH212_00530.
Acyl-carrier protein + Malonyl-CoA <=> Malonyl-[acyl-carrier protein]. Malonyl-CoA + Acyl-carrier protein <=> CoA + Malonyl-[acyl-carrier protein] (R01626, EC 2.3.1.39). Catalysed by [acyl-carrier-protein] S-malonyltransferase: fabD (HH212_16850).
Acetyl-CoA <=> Malonyl-CoA. ATP + Acetyl-CoA + HCO3- <=> ADP + Orthophosphate + Malonyl-CoA (R00742, EC 6.4.1.2). Catalysed by acetyl-CoA carboxylase, biotin carboxylase subunit: accC (HH212_11610); acetyl-CoA carboxylase carboxyl transferase subunit alpha: HH212_24870; acetyl-CoA carboxylase carboxyl transferase subunit beta: HH212_14785; acetyl-CoA carboxylase biotin carboxyl carrier protein: HH212_11615.
Acetaldehyde <=> Acetate. Acetaldehyde + NAD+ + H2O <=> Acetate + NADH + H+ (R00710, EC 1.2.1.3). Catalysed by aldehyde dehydrogenase (NAD+): HH212_03190.
Acetate <=> Acetyl-CoA. ATP + Acetate + CoA <=> AMP + Diphosphate + Acetyl-CoA (R00235, EC 6.2.1.1). Catalysed by acetyl-CoA synthetase: acs (HH212_02160), HH212_17690.
Propanoyl-CoA + Acetyl-CoA <=> 2-Methylacetoacetyl-CoA. Propanoyl-CoA + Acetyl-CoA <=> CoA + 2-Methylacetoacetyl-CoA (R00927, EC 2.3.1.16). Catalysed by acetyl-CoA acyltransferase: HH212_05705.
cis-beta-D-Glucosyl-2-hydroxycinnamate <=> cis-2-Hydroxycinnamate. cis-beta-D-Glucosyl-2-hydroxycinnamate + H2O <=> cis-2-Hydroxycinnamate + D-Glucose (R04998, EC 3.2.1.21). Catalysed by beta-glucosidase: HH212_06810, HH212_20310, HH212_20935; beta-glucosidase: HH212_24535.
Acetaldehyde <=> Acetate. Acetaldehyde + NADP+ + H2O <=> Acetate + NADPH + H+ (R00711, EC 1.2.1.-). Catalysed by aldehyde dehydrogenase: HH212_08970.
Malonyl-CoA <=> Dodecanoyl-[acyl-carrier protein]. Malonyl-CoA + Acetyl-CoA <=> Dodecanoyl-[acyl-carrier protein] (R11671). Catalysed by 3-oxoacyl-[acyl-carrier protein] reductase: fabG (HH212_16855), HH212_20235; [acyl-carrier-protein] S-malonyltransferase: fabD.
L-Aspartate <=> Oxaloacetate. L-Aspartate + 2-Oxoglutarate <=> Oxaloacetate + L-Glutamate (R00355, EC 2.6.1.1). Catalysed by aspartate aminotransferase: HH212_17815.
Pyruvate <=> Phosphoenolpyruvate. ATP + Pyruvate + H2O <=> AMP + Phosphoenolpyruvate + Orthophosphate (R00199, EC 2.7.9.2). Catalysed by pyruvate, water dikinase: ppsA (HH212_18490).
Pyruvate <=> Phosphoenolpyruvate. ATP + Pyruvate <=> ADP + Phosphoenolpyruvate (R00200, EC 2.7.1.40). Catalysed by pyruvate kinase: pyk (HH212_10760).
Pyruvate <=> Acetyl-CoA. Pyruvate + CoA + NAD+ <=> Acetyl-CoA + CO2 + NADH + H+ (R00209, EC 1.2.1.104). Catalysed by pyruvate dehydrogenase E1 component: aceE (HH212_12880); dihydrolipoyl dehydrogenase: HH212_08915, lpdA, HH212_21105; pyruvate dehydrogenase E2 component (dihydrolipoyllysine-residue acetyltransferase): aceF (HH212_12885).
Oxaloacetate <=> Phosphoenolpyruvate. GTP + Oxaloacetate <=> GDP + Phosphoenolpyruvate + CO2 (R00431, EC 4.1.1.32). Catalysed by phosphoenolpyruvate carboxykinase (GTP): HH212_09170.
Oxaloacetate <=> Phosphoenolpyruvate. ITP + Oxaloacetate <=> IDP + Phosphoenolpyruvate + CO2 (R00726, EC 4.1.1.32). Catalysed by phosphoenolpyruvate carboxykinase (GTP): HH212_09170.
4-Coumarate <=> 4-Hydroxystyrene. 4-Coumarate <=> 4-Hydroxystyrene + CO2 (R02952, EC 4.1.1.102). Catalysed by flavin prenyltransferase: HH212_08695.
L-Tyrosine <=> 3-(4-Hydroxyphenyl)pyruvate. L-Tyrosine + 2-Oxoglutarate <=> 3-(4-Hydroxyphenyl)pyruvate + L-Glutamate (R00734, EC 2.6.1.1, 2.6.1.57, 2.6.1.9). Catalysed by aspartate aminotransferase: HH212_17815; histidinol-phosphate aminotransferase: HH212_01290, HH212_08825; aromatic-amino-acid transaminase: HH212_15575.
Dimethylallyl diphosphate <=> tRNA containing 6-isopentenyladenosine. Dimethylallyl diphosphate + tRNA adenine <=> Diphosphate + tRNA containing 6-isopentenyladenosine (R01122, EC 2.5.1.75). Catalysed by tRNA dimethylallyltransferase: miaA (HH212_11925).
Dimethylallyl diphosphate <=> 1-Hydroxy-2-methyl-2-butenyl 4-diphosphate. Dimethylallyl diphosphate + 2 Oxidized ferredoxin + H2O <=> 1-Hydroxy-2-methyl-2-butenyl 4-diphosphate + 2 Reduced ferredoxin + 2 H+ (R08210, EC 1.17.7.4). Catalysed by 4-hydroxy-3-methylbut-2-en-1-yl diphosphate reductase: ispH.
Menaquinone <=> Menaquinol. Menaquinone + H+ + NADH <=> Menaquinol + NAD+ (R02964, EC 1.6.5.2). Catalysed by NAD(P)H dehydrogenase (quinone): wrbA (HH212_20875), wrbA (HH212_23100).
Phylloquinol <=> Phylloquinone. Phylloquinone + NADH + H+ <=> Phylloquinol + NAD+ (R03816, EC 1.6.5.2). Catalysed by NAD(P)H dehydrogenase (quinone): wrbA.
Diacetyl <=> (S)-Acetoin. Diacetyl + NADH + H+ <=> (S)-Acetoin + NAD+ (R09078, EC 1.1.1.304). Catalysed by meso-butanediol dehydrogenase / (S,S)-butanediol dehydrogenase / diacetyl reductase: HH212_04375.
L-Valine <=> 3-Methyl-2-oxobutanoic acid. L-Valine + Pyruvate <=> 3-Methyl-2-oxobutanoic acid + L-Alanine (R01215, EC 2.6.1.66). Catalysed by alanine-synthesizing transaminase: HH212_14980.
2-Oxoglutarate <=> Succinyl-CoA. 2-Oxoglutarate + CoA + NAD+ <=> Succinyl-CoA + CO2 + NADH + H+ (R08549, EC 1.2.1.105). Catalysed by 2-oxoglutarate dehydrogenase E1 component: HH212_15355; dihydrolipoyl dehydrogenase: HH212_08915, lpdA, HH212_21105; 2-oxoglutarate dehydrogenase E2 component (dihydrolipoamide succinyltransferase): odhB (HH212_15360).
L-Glutamate <=> 2-Oxoglutarate. 2 L-Glutamate + NADP+ <=> L-Glutamine + 2-Oxoglutarate + NADPH + H+ (R00114, EC 1.4.1.13). Catalysed by glutamate synthase (NADPH) large chain: HH212_08750; glutamate synthase (NADPH) small chain: HH212_08755.
L-Glutamate <=> L-Glutamyl 5-phosphate. ATP + L-Glutamate <=> ADP + L-Glutamyl 5-phosphate (R00239, EC 2.7.2.11). Catalysed by glutamate 5-kinase: HH212_02945.
L-Glutamate <=> N-Acetyl-L-glutamate. Acetyl-CoA + L-Glutamate <=> CoA + N-Acetyl-L-glutamate (R00259, EC 2.3.1.1). Catalysed by glutamate N-acetyltransferase / amino-acid N-acetyltransferase: argJ (HH212_03485); amino-acid N-acetyltransferase: argA (HH212_14130); N-acetylglutamate synthase: HH212_19880.
N-Acetyl-L-glutamate <=> N-Acetyl-L-glutamate 5-phosphate. ATP + N-Acetyl-L-glutamate <=> ADP + N-Acetyl-L-glutamate 5-phosphate (R02649, EC 2.7.2.8). Catalysed by acetylglutamate kinase: argB (HH212_07920).
Uroporphyrinogen I <=> Coproporphyrinogen I. Uroporphyrinogen I <=> Coproporphyrinogen I + 4 CO2 (R04972, EC 4.1.1.37). Catalysed by uroporphyrinogen decarboxylase: HH212_08900.
Heme <=> Heme O. Heme + H2O + trans,trans-Farnesyl diphosphate <=> Heme O + Diphosphate (R07411, EC 2.5.1.141). Catalysed by heme o synthase: HH212_03815.
Heme O <=> Heme A. Heme O + H2O + 2 Acceptor <=> Heme A + 2 Reduced acceptor (R07412, EC 1.17.99.9). Catalysed by heme a synthase: HH212_03820.
3-Phospho-D-glycerate <=> 3-Phospho-D-glyceroyl phosphate. ATP + 3-Phospho-D-glycerate <=> ADP + 3-Phospho-D-glyceroyl phosphate (R01512, EC 2.7.2.3). Catalysed by phosphoglycerate kinase: HH212_10755.
3-Phospho-D-glycerate <=> 3-Phosphonooxypyruvate. 3-Phospho-D-glycerate + NAD+ <=> 3-Phosphonooxypyruvate + NADH + H+ (R01513, EC 1.1.1.95). Catalysed by D-3-phosphoglycerate dehydrogenase / 2-oxoglutarate reductase: HH212_09165.
L-Serine <=> Pyruvate. L-Serine <=> Pyruvate + Ammonia (R00220, EC 4.3.1.17, 4.3.1.19). Catalysed by L-serine dehydratase: HH212_22325; threonine dehydratase: ilvA (HH212_05850).
L-Serine <=> O-Phospho-L-serine. O-Phospho-L-serine + H2O <=> L-Serine + Orthophosphate (R00582, EC 3.1.3.3). Catalysed by phosphoserine phosphatase: serB (HH212_23475).
O-Phospho-L-serine <=> 3-Phosphonooxypyruvate. O-Phospho-L-serine + 2-Oxoglutarate <=> 3-Phosphonooxypyruvate + L-Glutamate (R04173, EC 2.6.1.52). Catalysed by phosphoserine aminotransferase: serC (HH212_01300).
L-Serine <=> L-Cysteine. L-Serine + Hydrogen sulfide <=> L-Cysteine + H2O (R00891, EC 4.2.1.22). Catalysed by cystathionine beta-synthase: HH212_00740.
L-Serine <=> L-Cystathionine. L-Serine + L-Homocysteine <=> L-Cystathionine + H2O (R01290, EC 4.2.1.22). Catalysed by cystathionine beta-synthase: HH212_00740.
L-Cystathionine <=> L-Cysteine. L-Cystathionine + H2O <=> L-Cysteine + Ammonia + 2-Oxobutanoate (R01001, EC 4.4.1.1). Catalysed by cystathionine gamma-lyase: HH212_00745.
L-Cystathionine <=> L-Homocysteine. L-Cystathionine + H2O <=> L-Homocysteine + Ammonia + Pyruvate (R01286, EC 4.4.1.13). Catalysed by cysteine-S-conjugate beta-lyase: HH212_23580.
L-Homocysteine <=> L-Methionine. 5-Methyltetrahydrofolate + L-Homocysteine <=> Tetrahydrofolate + L-Methionine (R00946, EC 2.1.1.13). Catalysed by 5-methyltetrahydrofolate--homocysteine methyltransferase: metH (HH212_04330).
2-(2'-Methylthio)ethylmalic acid <=> 3-(2'-Methylthio)ethylmalic acid (R08620, EC 4.2.1.170). Catalysed by 3-isopropylmalate/(R)-2-methylmalate dehydratase large subunit: leuC.
L-Homocysteine <=> L-Methionine. 5-Methyltetrahydropteroyltri-L-glutamate + L-Homocysteine <=> Tetrahydropteroyltri-L-glutamate + L-Methionine (R04405, EC 2.1.1.14). Catalysed by 5-methyltetrahydropteroyltriglutamate--homocysteine methyltransferase: metE (HH212_17375).
D-Glycerate <=> 2-Phospho-D-glycerate. D-Glycerate + ATP <=> 2-Phospho-D-glycerate + ADP (R08572, EC 2.7.1.165). Catalysed by glycerate 2-kinase: HH212_23535.
2-Phospho-D-glycerate <=> Phosphoenolpyruvate. 2-Phospho-D-glycerate <=> Phosphoenolpyruvate + H2O (R00658, EC 4.2.1.11). Catalysed by enolase 1/2/3: eno (HH212_14405), eno (HH212_26860).
2-Phospho-D-glycerate <=> 3-Phospho-D-glycerate (R01518, EC 5.4.2.11). Catalysed by 2,3-bisphosphoglycerate-dependent phosphoglycerate mutase: gpmA (HH212_07030), HH212_26865; 2,3-bisphosphoglycerate-dependent phosphoglycerate mutase: HH212_04185.
Ammonia <=> L-Glutamine. L-Glutamine + H2O <=> L-Glutamate + Ammonia (R00256, EC 6.3.5.5). Catalysed by carbamoyl-phosphate synthase large subunit: carB; carbamoyl-phosphate synthase small subunit: carA.
L-Proline <=> (S)-1-Pyrroline-5-carboxylate. L-Proline + NAD+ <=> (S)-1-Pyrroline-5-carboxylate + NADH + H+ (R01248, EC 1.5.1.2). Catalysed by pyrroline-5-carboxylate reductase: HH212_03920.
L-Proline <=> (S)-1-Pyrroline-5-carboxylate. L-Proline + NADP+ <=> (S)-1-Pyrroline-5-carboxylate + NADPH + H+ (R01251, EC 1.5.1.2). Catalysed by pyrroline-5-carboxylate reductase: HH212_03920.
L-Proline <=> (S)-1-Pyrroline-5-carboxylate. L-Proline + Quinone <=> (S)-1-Pyrroline-5-carboxylate + Hydroquinone (R01253, EC 1.5.5.2). Catalysed by RHH-type transcriptional regulator, proline utilization regulon repressor / proline dehydrogenase / delta 1-pyrroline-5-carboxylate dehydrogenase: putA (HH212_08095).
ATP + Glycerol <=> ADP + sn-Glycerol 3-phosphate (R00847, EC 2.7.1.30). Catalysed by glycerol kinase: glpK (HH212_03640).
Links D-Glyceraldehyde and D-Glycerate. D-Glyceraldehyde + NAD+ + H2O <=> D-Glycerate + NADH + H+ (R01752, EC 1.2.1.3). Catalysed by aldehyde dehydrogenase (NAD+): HH212_03190.

The pathway described above: Biosynthesis of secondary metabolites - Massilia forsythiae
KEGG pathway mfy01110
